One subsystem of iPN730 (itsamit/Lachancea-kluyveri), a genome-scale metabolic model of an organism or community that the file does not name: 9 reactions and 8 genes.
The model file names no subsystems; reactions are grouped by the subsystem or pathway that their identifiers have in BiGG, VMH, KEGG or MetaCyc, so a group may be only a fragment of its pathway.

reaction | equation | compartment | EC | gene rule | PMID
hnRNP arginine N methyltransferase | S Adenosyl L methionine + L_Histidine → 1_Methylhistidine + S Adenosyl homocysteine + H plus | cytosol | 2.1.1.- | PCCGCIGL_02799 | -
ATP phosphoribosyltransferase | ATP + PRPP → PPi + Phosphoribosyl_ATP | cytosol | 2.4.2.17 | PCCGCIGL_04954 | -
phosphoribosyl ATP pyrophosphatase | H2O + Phosphoribosyl_ATP → H plus + PPi + Phosphoribosyl_AMP | cytosol | 3.6.1.31 | PCCGCIGL_01664 | -
phosphoribosyl AMP cyclohydrolase | H2O + Phosphoribosyl_AMP → phosphoribosylformiminoaicar_phosphate | cytosol | 3.5.4.19 | PCCGCIGL_01664 | -
1 5 phosphoribosyl 5 5 phosphoribosylamino methylideneamino imidazole 4 carboxamide isomerase irreversible | phosphoribosylformiminoaicar_phosphate → phosphoribulosylformimino AICAR phosphate | cytosol | 5.3.1.16 | PCCGCIGL_04892 | -
Imidazole glycerol 3 phosphate synthase | L_Glutamine + phosphoribulosylformimino AICAR phosphate → AICAR + D erythro imidazol glycerol phosphate + L_Glutamate + H plus | cytosol | 2.4.2.-, 4.1.3.-, 4.3.2.10 | PCCGCIGL_00349 | -
imidazoleglycerol phosphate dehydratase | D erythro imidazol glycerol phosphate → H2O + imidazole acetol phosphate | cytosol | 4.2.1.19 | PCCGCIGL_07192 | -
histidinol phosphate transaminase | L_Glutamate + imidazole acetol phosphate → 2_Oxoglutarate + L histidinol phosphate | cytosol | 2.6.1.9 | PCCGCIGL_04029 | -
histidinol phosphatase | H2O + L histidinol phosphate → L_Histidinol + Phosphate | cytosol | 3.1.3.15 | PCCGCIGL_03118 | -

Genes: PCCGCIGL_02799, PCCGCIGL_04892, PCCGCIGL_00349, PCCGCIGL_01664, PCCGCIGL_04954, PCCGCIGL_07192, PCCGCIGL_04029, PCCGCIGL_03118

Subsystem: Histidine metabolism